Pathway: Pentose and glucuronate interconversions - Sinorhizobium meliloti AK83
KEGG pathway smk00040
Organism: Sinorhizobium meliloti AK83 (Prokaryotes > Bacteria > Alphaproteobacteria > Sinorhizobium)
Genes are placed on KEGG's reference pathway by orthology. The organism may not use every step.
Class: Metabolism > Carbohydrate metabolism

Glucuronate degradation, glucuronate => pyruvate + glyceraldehyde-3P (module M00061, complete in this genome):
1. D-Glucuronate <=> D-Fructuronate (R01482, EC 5.3.1.12). Catalysed by glucuronate isomerase: Sinme_4778.
2. D-Fructuronate <=> D-Mannonate. D-Mannonate + NAD+ <=> D-Fructuronate + NADH + H+ (R02454, EC 1.1.1.57). Catalysed by fructuronate reductase: Sinme_4293.
3. D-Mannonate <=> 2-Dehydro-3-deoxy-D-gluconate. D-Mannonate <=> 2-Dehydro-3-deoxy-D-gluconate + H2O (R05606, EC 4.2.1.8). Catalysed by mannonate dehydratase: Sinme_3738.
4. 2-Dehydro-3-deoxy-D-gluconate <=> 2-Dehydro-3-deoxy-6-phospho-D-gluconate. ATP + 2-Dehydro-3-deoxy-D-gluconate <=> ADP + 2-Dehydro-3-deoxy-6-phospho-D-gluconate (R01541, EC 2.7.1.45). Catalysed by 2-dehydro-3-deoxygluconokinase: Sinme_2455.
5. 2-Dehydro-3-deoxy-6-phospho-D-gluconate <=> Pyruvate + D-Glyceraldehyde 3-phosphate. 2-Dehydro-3-deoxy-6-phospho-D-gluconate <=> D-Glyceraldehyde 3-phosphate + Pyruvate (R05605, EC 4.1.2.14). Catalysed by 2-dehydro-3-deoxyphosphogluconate aldolase / (4S)-4-hydroxy-2-oxoglutarate aldolase: Sinme_2606, Sinme_2938.

Further reactions:
UDP-glucose <=> UDP-glucuronate. UDP-glucose + H2O + 2 NAD+ <=> UDP-glucuronate + 2 NADH + 2 H+ (R00286, EC 1.1.1.22). Catalysed by UDPglucose 6-dehydrogenase: Sinme_0876.
Xylitol <=> D-Xylulose. Xylitol + NAD+ <=> D-Xylulose + NADH + H+ (R01896, EC 1.1.1.14, 1.1.1.9). Catalysed by L-iditol 2-dehydrogenase: Sinme_4571; D-xylulose reductase: Sinme_2575.
D-Xylulose <=> D-Xylulose 5-phosphate. ATP + D-Xylulose <=> ADP + D-Xylulose 5-phosphate (R01639, EC 2.7.1.17). Catalysed by xylulokinase: Sinme_2613, Sinme_2620, Sinme_2949.
D-Glucose 1-phosphate => UDP-glucose. UTP + D-Glucose 1-phosphate <=> Diphosphate + UDP-glucose (R00289, EC 2.7.7.9). Catalysed by UTP--glucose-1-phosphate uridylyltransferase: Sinme_2862, Sinme_4630.
D-Galacturonate <=> D-Tagaturonate (R01983, EC 5.3.1.12). Catalysed by glucuronate isomerase: Sinme_4778.
L-Xylulose <=> L-Lyxose (R01906, EC 5.3.1.-). Catalysed by L-rhamnose isomerase / sugar isomerase: Sinme_0319.
D-Xylonate <=> 2-Dehydro-3-deoxy-D-xylonate. D-Xylonate <=> 2-Dehydro-3-deoxy-D-xylonate + H2O (R02429, EC 4.2.1.82). Catalysed by xylonate dehydratase: Sinme_5368.
2,5-Dioxopentanoate => 2-Oxoglutarate. 2,5-Dioxopentanoate + NADP+ + H2O <=> 2-Oxoglutarate + NADPH + H+ (R00264, EC 1.2.1.26). Catalysed by 2,5-dioxopentanoate dehydrogenase: Sinme_3911.
2,5-Dioxopentanoate => 2-Oxoglutarate. 2,5-Dioxopentanoate + NAD+ + H2O <=> 2-Oxoglutarate + NADH + H+ (R11768, EC 1.2.1.-). Catalysed by alpha-ketoglutaric semialdehyde dehydrogenase: Sinme_4533.
D-Xylose <=> D-Xylulose (R01432, EC 5.3.1.5). Catalysed by xylose isomerase: Sinme_2948.
Pectate => 4-(4-Deoxy-alpha-D-gluc-4-enuronosyl)-D-galacturonate. Pectate <=> 4-(4-Deoxy-alpha-D-gluc-4-enuronosyl)-D-galacturonate + Pectate (R02361, EC 4.2.2.2). Catalysed by pectate lyase: Sinme_4960.
5-Dehydro-4-deoxy-D-glucuronate <=> (4S)-4,6-Dihydroxy-2,5-dioxohexanoate (R04383, EC 5.3.1.17). Catalysed by 4-deoxy-L-threo-5-hexosulose-uronate ketol-isomerase: Sinme_4783, Sinme_5381.
4-Deoxy-L-threo-hex-4-enopyranuronate <=> 5-Dehydro-4-deoxy-D-glucuronate (R13196, EC 4.2.99.25). Catalysed by unsaturated pyranuronate lyase: Sinme_4785.
2-Dehydro-3-deoxy-D-gluconate <=> (4S)-4,6-Dihydroxy-2,5-dioxohexanoate. 2-Dehydro-3-deoxy-D-gluconate + NAD+ <=> (4S)-4,6-Dihydroxy-2,5-dioxohexanoate + NADH + H+ (R01542, EC 1.1.1.127). Catalysed by 2-dehydro-3-deoxy-D-gluconate 5-dehydrogenase: Sinme_4784.
D-Ribulose 5-phosphate <=> D-Xylulose 5-phosphate (R01529, EC 5.1.3.1). Catalysed by ribulose-phosphate 3-epimerase: Sinme_1660, Sinme_3977.
D-Ribulose <=> D-Ribulose 5-phosphate. ATP + D-Ribulose <=> ADP + D-Ribulose 5-phosphate (R01526, EC 2.7.1.47). Catalysed by D-ribulokinase: Sinme_2486; D-ribulokinase: Sinme_2210.
D-Ribulose 1-phosphate <=> Glycerone phosphate + Glycolaldehyde (R12696, EC 4.1.2.17). Catalysed by L-fuculose-phosphate aldolase: Sinme_2213, Sinme_3701.

Modules complete in this genome:
Glucuronate degradation, glucuronate => pyruvate + glyceraldehyde-3P (M00061)
